One subsystem of Shigella dysenteriae M131649 SEED model (ModelSEED/ProjectNotebooks), a genome-scale metabolic model of Shigella dysenteriae M131649: 3 reactions and 4 genes.

reaction | equation | compartment | EC | gene rule | PMID
Acetyl-CoA:maltose O-acetyltransferase | Acetyl-CoA + Maltose -> CoA + Acetyl-maltose | cytosol | 2.3.1.79 | peg.1173 | -
Maltose-6'-phosphate 6-phosphoglucohydrolase | H2O + maltose-6-phosphate <-> D-Glucose + D-glucose-6-phosphate | cytosol | 3.2.1.122 | peg.2579 | -
alpha-D-Glucoside glucohydrolase | H2O + Maltose <-> 2 D-Glucose | cytosol | 3.2.1.20 | peg.646 or peg.700 | -

Subsystem: Maltose and Maltodextrin Utilization